# 2-Acyl-sn-glycero-3-phosphoglycerol (N-C18:1) metabolism (SMP0680609)

Organism: Brucella abortus
Category: Metabolite Pathway / Metabolic
Propagated by homology from SMP0653543

## Description
The metabolism of 1-Acyl-sn-glycero-3-phosphoethanolamine compounds represents a tightly coordinated sequence of biosynthetic and degradative processes that connect lipid metabolism with central carbon pathways such as glycolysis. The pathway typically begins with the formation of glycerol 3-phosphate, generated through the NADPH-dependent reduction of dihydroxyacetone phosphate (DHAP) by glycerol-3-phosphate dehydrogenase, linking the lipid pathway to glycolytic intermediates. This glycerol 3-phosphate then serves as a foundational scaffold for phospholipid biosynthesis. In the first acylation step, glycerol-3-phosphate acyltransferase transfers an acyl group from a corresponding acyl-CoA (such as lauroyl-, myristoyl-, or palmitoyl-CoA) to the sn-1 position, producing a lysophosphatidic acid (LysoPA) species. A second acyl chain, typically unsaturated, is added at the sn-2 position by 1-acylglycerol-3-phosphate O-acyltransferase, forming a fully acylated phosphatidic acid (PA). This PA is then activated by CDP-diglyceride synthetase using cytidine triphosphate (CTP) to yield CDP-diacylglycerol (CDP-DG), a key intermediate in the biosynthesis of phospholipids. Through the action of phosphatidylserine synthase, L-serine is incorporated to form phosphatidylserine (PS), which is subsequently decarboxylated by phosphatidylserine decarboxylase to produce phosphatidylethanolamine (PE). This PE can then undergo N-acylation of its ethanolamine headgroup, catalyzed by phospholipase A1, which transfers an additional acyl group (often saturated) from an acyl-CoA to form 1-Acyl-sn-glycero-3-phosphoethanolamine (N-acyl-PE). At this point, the N-acyl-PE molecule may function as a membrane-associated signaling or structural lipid. However, it can also be routed back into central metabolism. Glycerophosphoryl diester phosphodiesterase hydrolyzes the compound to yield 1-acyl-sn-glycerol 3-phosphate, ethanolamine, and a proton. The liberated ethanolamine is further catabolized by ethanolamine ammonia-lyase, which converts it into acetaldehyde and ammonia. Acetaldehyde is then oxidized by acetaldehyde dehydrogenase in the presence of NAD⁺ and Coenzyme A to form acetyl-CoA, a core metabolic intermediate that feeds directly into the TCA cycle or glycolysis via the acetyl-CoA.